glycolysis IV (plant cytosol) in an organism or community that the file does not name
Subsystem of agita_genomic (mishakula-group/Dechloromonas_agitata_GSM), a genome-scale metabolic model of an organism or community that the file does not name. It holds 33 reactions and 10 genes.

1. 2-phospho-D-glycerate hydro-lyase (phosphoenolpyruvate-forming), EC 4.2.1.11
   2-Phospho-D-glycerate-c0 <=> H2O-c0 + Phosphoenolpyruvate-c0  (cytosol)
   Genes: NZ_KI912532_1_2787620_2786340

2. D-glyceraldehyde 3-phosphate:NADP+ oxidoreductase, EC 1.2.1.9
   H2O-c0 + NADP-c0 + Glyceraldehyde3-phosphate-c0 => 2 H+-c0 + NADPH-c0 + 3-Phosphoglycerate-c0  (cytosol)
   Genes: NZ_KI912532_1_1338018_1336594

3. ATP:3-phospho-D-glycerate 1-phosphotransferase, EC 2.7.2.3
   ATP-c0 + 3-Phosphoglycerate-c0 <=> ADP-c0 + 1,3-Bisphospho-D-glycerate-c0  (cytosol)
   Genes: NZ_KI912532_1_319259_320434

4. D-glyceraldehyde-3-phosphate:NAD+ oxidoreductase (phosphorylating), EC 1.2.1.12
   Phosphate-c0 + NAD-c0 + Glyceraldehyde3-phosphate-c0 <=> H+-c0 + NADH-c0 + 1,3-Bisphospho-D-glycerate-c0  (cytosol)
   Genes: NZ_KI912532_1_317115_318125 or NZ_KI912532_1_318216_319217

5. ATP:pyruvate 2-O-phosphotransferase, EC 2.7.1.40
   H+-c0 + ADP-c0 + Phosphoenolpyruvate-c0 => Pyruvate-c0 + ATP-c0  (cytosol)
   Genes: NZ_KI912532_1_320533_321948

6. ATP:D-fructose-6-phosphate 1-phosphotransferase, EC 2.7.1.11
   ATP-c0 + D-fructose-6-phosphate => H+-c0 + ADP-c0 + D-fructose-1,6-bisphosphate-c0  (cytosol)

7. D-fructose-1,6-bisphosphate D-glyceraldehyde-3-phosphate-lyase (glycerone-phosphate-forming), EC 4.1.2.13, 4.1.2.7
   D-fructose-1,6-bisphosphate-c0 <=> Glycerone-phosphate-c0 + Glyceraldehyde3-phosphate-c0  (cytosol)
   Genes: NZ_KI912532_1_322008_323066

8. D-glyceraldehyde-3-phosphate aldose-ketose-isomerase, EC 5.3.1.1
   Glyceraldehyde3-phosphate-c0 <=> Glycerone-phosphate-c0  (cytosol)
   Genes: NZ_KI912532_1_23876_23139

9. Sedoheptulose 1,7-bisphosphate D-glyceraldehyde-3-phosphate-lyase, EC 4.1.2.13, 4.1.2.7
   Sedoheptulose 1,7-bisphosphate-c0 <=> Glycerone-phosphate-c0 + D-Erythrose4-phosphate-c0  (cytosol)
   Genes: NZ_KI912532_1_322008_323066

10. D-Fructose 1-phosphate D-glyceraldehyde-3-phosphate-lyase, EC 4.1.2.13, 4.1.2.7
   D-fructose-1-phosphate-c0 <=> Glycerone-phosphate-c0 + D-Glyceraldehyde-c0  (cytosol)
   Genes: NZ_KI912532_1_322008_323066

11. beta-D-fructose-1,6-bisphosphate D-glyceraldehyde-3-phosphate-lyase (glycerone-phosphate-forming), EC 4.1.2.13, 4.1.2.7
   beta-D-Fructose 1,6-bisphosphate-c0 <=> Glycerone-phosphate-c0 + Glyceraldehyde3-phosphate-c0  (cytosol)
   Genes: NZ_KI912532_1_322008_323066

12. GTP:pyruvate 2-O-phosphotransferase, EC 2.7.1.40
   H+-c0 + Phosphoenolpyruvate-c0 + GDP-c0 => Pyruvate-c0 + GTP-c0  (cytosol)
   Genes: NZ_KI912532_1_320533_321948

13. CTP:pyruvate 2-O-phosphotransferase, EC 2.7.1.40
   H+-c0 + Phosphoenolpyruvate-c0 + CDP-c0 => Pyruvate-c0 + CTP-c0  (cytosol)
   Genes: NZ_KI912532_1_320533_321948

14. CTP:D-fructose-6-phosphate 1-phosphotransferase, EC 2.7.1.11
   CTP-c0 + D-fructose-6-phosphate => H+-c0 + CDP-c0 + D-fructose-1,6-bisphosphate-c0  (cytosol)

15. UTP:pyruvate 2-O-phosphotransferase, EC 2.7.1.40
   H+-c0 + UDP-c0 + Phosphoenolpyruvate-c0 => Pyruvate-c0 + UTP-c0  (cytosol)
   Genes: NZ_KI912532_1_320533_321948

16. UTP:D-fructose-6-phosphate 1-phosphotransferase, EC 2.7.1.11
   UTP-c0 + D-fructose-6-phosphate => H+-c0 + UDP-c0 + D-fructose-1,6-bisphosphate-c0  (cytosol)

17. ITP:pyruvate 2-O-phosphotransferase, EC 2.7.1.40
   H+-c0 + Phosphoenolpyruvate-c0 + IDP-c0 => Pyruvate-c0 + ITP-c0  (cytosol)
   Genes: NZ_KI912532_1_320533_321948

18. ITP:D-fructose-6-phosphate 1-phosphotransferase, EC 2.7.1.11
   ITP-c0 + D-fructose-6-phosphate => H+-c0 + IDP-c0 + D-fructose-1,6-bisphosphate-c0  (cytosol)

19. dATP:pyruvate 2-O-phosphotransferase, EC 2.7.1.40
   H+-c0 + Phosphoenolpyruvate-c0 + dADP-c0 => Pyruvate-c0 + dATP-c0  (cytosol)
   Genes: NZ_KI912532_1_320533_321948

20. dGTP:pyruvate 2-O-phosphotransferase, EC 2.7.1.40
   H+-c0 + Phosphoenolpyruvate-c0 + dGDP-c0 => Pyruvate-c0 + dGTP-c0  (cytosol)
   Genes: NZ_KI912532_1_320533_321948

21. NTP:pyruvate O2-phosphotransferase, EC 2.7.1.40
   H+-c0 + Phosphoenolpyruvate-c0 + NDP => Pyruvate-c0 + NTP  (cytosol)
   Genes: NZ_KI912532_1_320533_321948

22. ITP:Sedoheptulose 7-phosphate 1-phosphotransferase, EC 2.7.1.11
   ITP-c0 + Sedoheptulose7-phosphate-c0 => H+-c0 + IDP-c0 + Sedoheptulose 1,7-bisphosphate-c0  (cytosol)

23. ITP:D-fructose-6-phosphate 1-phosphotransferase, EC 2.7.1.11
   ITP-c0 + beta-D-Fructose 6-phosphate-c0 => H+-c0 + IDP-c0 + beta-D-Fructose 1,6-bisphosphate-c0  (cytosol)

24. UTP:Sedoheptulose 7-phosphate 1-phosphotransferase, EC 2.7.1.11
   UTP-c0 + Sedoheptulose7-phosphate-c0 => H+-c0 + UDP-c0 + Sedoheptulose 1,7-bisphosphate-c0  (cytosol)

25. UTP:D-fructose-6-phosphate 1-phosphotransferase, EC 2.7.1.11
   UTP-c0 + beta-D-Fructose 6-phosphate-c0 => H+-c0 + UDP-c0 + beta-D-Fructose 1,6-bisphosphate-c0  (cytosol)

26. CTP:Sedoheptulose 7-phosphate 1-phosphotransferase, EC 2.7.1.11
   CTP-c0 + Sedoheptulose7-phosphate-c0 => H+-c0 + CDP-c0 + Sedoheptulose 1,7-bisphosphate-c0  (cytosol)

27. CTP:D-fructose-6-phosphate 1-phosphotransferase, EC 2.7.1.11
   CTP-c0 + beta-D-Fructose 6-phosphate-c0 => H+-c0 + CDP-c0 + beta-D-Fructose 1,6-bisphosphate-c0  (cytosol)

28. ATP:Sedoheptulose 7-phosphate 1-phosphotransferase, EC 2.7.1.11
   ATP-c0 + Sedoheptulose7-phosphate-c0 => H+-c0 + ADP-c0 + Sedoheptulose 1,7-bisphosphate-c0  (cytosol)

29. ATP:D-fructose-6-phosphate 1-phosphotransferase, EC 2.7.1.11
   ATP-c0 + beta-D-Fructose 6-phosphate-c0 => H+-c0 + ADP-c0 + beta-D-Fructose 1,6-bisphosphate-c0  (cytosol)

30. 2-Phospho-D-glycerate 2,3-phosphomutase, EC 5.4.2.12
   2-Phospho-D-glycerate-c0 <=> 3-Phosphoglycerate-c0  (cytosol)
   Genes: NZ_KI912532_1_602523_600925

31. 3-Phospho-D-erythronate hydro-lyase, EC 4.2.1.11
   3-Phospho-D-erythronate <=> H2O-c0 + Phosphoenol-4-deoxy-3-tetrulosonate  (cytosol)
   Genes: NZ_KI912532_1_2787620_2786340

32. diphosphate:D-fructose-6-phosphate 1-phosphotransferase, EC 2.7.1.90
   PPi-c0 + D-fructose-6-phosphate => Phosphate-c0 + H+-c0 + D-fructose-1,6-bisphosphate-c0  (cytosol)
   Genes: NZ_KI912532_1_3550257_3549001

33. diphosphate:beta-D-fructose-6-phosphate 1-phosphotransferase, EC 2.7.1.90
   PPi-c0 + beta-D-Fructose 6-phosphate-c0 => Phosphate-c0 + H+-c0 + beta-D-Fructose 1,6-bisphosphate-c0  (cytosol)
   Genes: NZ_KI912532_1_3550257_3549001

Genes: NZ_KI912532_1_320533_321948, NZ_KI912532_1_2787620_2786340, NZ_KI912532_1_3550257_3549001, NZ_KI912532_1_23876_23139, NZ_KI912532_1_1338018_1336594, NZ_KI912532_1_317115_318125, NZ_KI912532_1_318216_319217, NZ_KI912532_1_322008_323066, NZ_KI912532_1_319259_320434, NZ_KI912532_1_602523_600925